Path2Models BMID000000142315: Propanoate metabolism
Organism: Geobacter sulfurreducens (strain DL-1 / KN400)
9 reactions and 14 genes.
The model assigns no subsystems; reactions are grouped by the KEGG pathway of their KEGG reaction, so a group may be only a fragment of its pathway. Arrows are two-way because the pipeline did not curate directions.

1. Acetyl-CoA:carbon-dioxide ligase (ADP-forming) (MNXR358_i), EC 6.4.1.2
   H(+) + malonyl-CoA(5-) + ADP + phosphate <=> acetyl-CoA(4-) + ATP + bicarbonate  (intracellular)
   Genes: KN400_1431 or KN400_2041 or KN400_2042 or KN400_2312

2. (2S,3R)-3-Hydroxybutane-1,2,3-tricarboxylate hydro-lyase (MNXR3548_i), EC 4.2.1.99
   (2S,3R)-3-hydroxybutane-1,2,3-tricarboxylate <=> (Z)-but-2-ene-1,2,3-tricarboxylate + H2O  (intracellular)
   Genes: KN400_1684

3. ATP:propanoate phosphotransferase (MNXR4375_i), EC 2.7.2.1, 2.7.2.15
   ATP + propionate <=> propanoyl phosphate + ADP  (intracellular)
   Genes: KN400_2653 or KN400_3393

4. propanoyl-CoA:phosphate propanoyltransferase (MNXR4501_i), EC 2.3.1.8, 2.3.1.n10
   CoA + propanoyl phosphate <=> propionyl-CoA(4-) + phosphate  (intracellular)
   Genes: KN400_2652

5. propanoyl-CoA:formate C-propanoyltransferase (MNXR3938_i), EC 2.3.1.54
   formate + propionyl-CoA(4-) <=> CoA + 2-oxobutanoate  (intracellular)
   Genes: KN400_2127

6. Succinate:CoA ligase (ADP-forming) (MNXR4958_i), EC 6.2.1.4, 6.2.1.5
   ADP + phosphate + succinyl-CoA(5-) <=> CoA + succinate(2-) + ATP  (intracellular)
   Genes: KN400_1036 or KN400_1037

7. Succinate:CoA ligase (GDP-forming) (MNXR55927_i), EC 6.2.1.4
   H(+) + CoA + succinate(2-) + GTP <=> GDP(2-) + phosphate + succinyl-CoA(5-)  (intracellular)
   Genes: KN400_1036 or KN400_1037

8. (R)-Methylmalonyl-CoA CoA-carbonylmutase (MNXR3604_i), EC 5.4.99.2
   succinyl-CoA(5-) <=> (R)-methylmalonyl-CoA(5-)  (intracellular)
   Genes: KN400_1600 or KN400_3244

9. Methylmalonyl-CoA epimerase (MNXR3601_i), EC 5.1.99.1
   (R)-methylmalonyl-CoA(5-) <=> (S)-methylmalonyl-CoA(5-)  (intracellular)
   Genes: KN400_3245

Genes: KN400_1036, KN400_1037, KN400_1600, KN400_3244, KN400_3245, KN400_1431, KN400_2041, KN400_2042, KN400_2312, KN400_2652, KN400_2127, KN400_1684, KN400_2653, KN400_3393